One subsystem of AGORA2 Enterococcus faecalis HIP11704, a genome-scale metabolic model of Enterococcus faecalis HIP11704, version 2.01: 35 reactions and 64 genes.

- Water + Salicin 6-phosphate → 2-(Hydroxymethyl)phenol + D-Glucose 6-phosphate in the cytosol. 6-phospho-beta-glucosidase (EC 3.2.1.86), encoded by EFHG_RS20455 or EFHG_RS09395 or WP_002371128.1 or WP_002362263.1 or WP_002365000.1 or WP_002355183.1 or WP_002357694.1 or EFHG_RS12345 or WP_002369869.1 or WP_002355206.1 or EFHG_RS19680 or EFHG_RS19075 or EFHG_RS09305 or EFHG_RS09300.
- D-Glucose 6-phosphate ⇌ beta-D-glucose 6-phosphate in the cytosol. alpha-D-Glucose 6-phosphate ketol-isomerase (EC 5.3.1.9), encoded by WP_002357685.1 or EFHG_RS19650.
- beta-D-glucose 6-phosphate ⇌ D-Fructose 6-phosphate in the cytosol. beta-D-Glucose 6-phosphate ketol-isomerase (EC 5.3.1.9), encoded by WP_002357685.1 or EFHG_RS19650.
- ATP + D-Fructose 6-phosphate → ADP + D-Fructose 1,6-bisphosphate + proton in the cytosol. Phosphofructokinase (EC 2.7.1.11), encoded by 565646.5.63_22.peg.
- D-Fructose 1,6-bisphosphate ⇌ Dihydroxyacetone phosphate + Glyceraldehyde 3-phosphate in the cytosol. Fructose-Bisphosphate Aldolase (EC 4.1.2.13), encoded by 565646.5.2545_5.peg.
- Dihydroxyacetone phosphate ⇌ Glyceraldehyde 3-phosphate in the cytosol. Triose-Phosphate Isomerase (EC 5.3.1.1), encoded by 565646.5.2704_45.peg.
- Glyceraldehyde 3-phosphate + Nicotinamide adenine dinucleotide + hydrogenphosphate ⇌ 3-Phospho-D-glyceroyl phosphate + proton + Nicotinamide adenine dinucleotide - reduced in the cytosol. Glyceraldehyde-3-Phosphate Dehydrogenase (EC 1.2.1.12, 1.2.1.59), no gene assigned.
- 3-Phospho-D-glyceroyl phosphate ⇌ 2,3-bisphosphonato-D-glycerate(5-) + proton in the cytosol. Diphosphoglyceromutase (EC 5.4.2.4), encoded by EFHG_RS11710.
- 3-Phospho-D-glycerate + ATP ⇌ 3-Phospho-D-glyceroyl phosphate + ADP in the cytosol. Phosphoglycerate Kinase (EC 2.7.2.3), encoded by 565646.5.2703_30.peg.
- D-Fructose 1,6-bisphosphate + Water → D-Fructose 6-phosphate + hydrogenphosphate in the cytosol. Fructose-Bisphosphatase (EC 3.1.3.11), encoded by 565646.5.2296_9.peg.
- D-Glucose 6-phosphate ⇌ D-Fructose 6-phosphate in the cytosol. Glucose-6-Phosphate Isomerase (EC 5.3.1.9), encoded by 565646.5.2310_27.peg.
- beta D-Glucose 1-phosphate ⇌ beta-D-glucose 6-phosphate in the cytosol. phosphoglucomutase (EC 5.4.2.2), encoded by (EFHG_RS14845 or WP_002370124.1 or EFHG_RS08670 or WP_002355844.1) or (EFHG_RS14845 or WP_002370124.1 or WP_002355844.1 or EFHG_RS08670).
- D-Glucose 1-phosphate ⇌ D-Glucose 6-phosphate in the cytosol. Phosphoglucomutase (EC 5.4.2.2, 5.4.2.5, 5.4.2.8), encoded by (WP_002370434.1 or WP_002370796.1) or (WP_002355844.1 or EFHG_RS08670 or EFHG_RS14845 or WP_002370124.1).
- Water + Salicin 6-phosphate → 2-(Hydroxymethyl)phenol + beta-D-glucose 6-phosphate in the cytosol. Salicin 6 phosphate glucohydrolase (EC 3.2.1.86), encoded by (WP_002357694.1 or WP_002355183.1 or WP_002365000.1 or WP_002362263.1 or EFHG_RS20455 or EFHG_RS09395 or WP_002371128.1 or EFHG_RS09300 or EFHG_RS09305 or EFHG_RS19075 or EFHG_RS19680 or WP_002369869.1 or EFHG_RS12345 or WP_002355206.1) or (EFHG_RS19680 or EFHG_RS19075 or EFHG_RS09305 or EFHG_RS09300 or EFHG_RS12345 or WP_002369869.1 or WP_002355206.1 or WP_002355183.1 or WP_002357694.1 or WP_002371128.1 or EFHG_RS20455 or EFHG_RS09395 or WP_002365000.1 or WP_002362263.1).
- Arbutin 6-phosphate + Water → D-Glucose 6-phosphate + Hydroquinone in the cytosol. Arbutin 6-phosphate glucohydrolase (EC 3.2.1.86), encoded by WP_002369869.1 or WP_002355206.1 or EFHG_RS12345 or EFHG_RS19680 or EFHG_RS19075 or EFHG_RS09305 or EFHG_RS09300 or EFHG_RS20455 or EFHG_RS09395 or WP_002371128.1 or WP_002365000.1 or WP_002362263.1 or WP_002355183.1 or WP_002357694.1.
- Arbutin 6-phosphate + Water → beta-D-glucose 6-phosphate + Hydroquinone in the cytosol. Arbutin 6-phosphate glucohydrolase (EC 3.2.1.86), encoded by (WP_002355206.1 or WP_002369869.1 or EFHG_RS12345 or EFHG_RS09300 or EFHG_RS09305 or EFHG_RS19075 or EFHG_RS19680 or WP_002365000.1 or WP_002362263.1 or WP_002371128.1 or EFHG_RS20455 or EFHG_RS09395 or WP_002357694.1 or WP_002355183.1) or (WP_002369869.1 or EFHG_RS12345 or WP_002355206.1 or EFHG_RS09300 or EFHG_RS09305 or EFHG_RS19075 or EFHG_RS19680 or WP_002365000.1 or WP_002362263.1 or EFHG_RS20455 or WP_002371128.1 or EFHG_RS09395 or WP_002357694.1 or WP_002355183.1).
- alpha-D-Hexose 1-phosphate ⇌ alpha-D-Hexose 6-phosphate in the cytosol. alpha-D-Hexose 1-phosphate 1,6-phosphomutase, encoded by WP_002355844.1 or EFHG_RS08670 or WP_002370124.1 or EFHG_RS14845.
- Ethanol + Nicotinamide adenine dinucleotide ⇌ Acetaldehyde + proton + Nicotinamide adenine dinucleotide - reduced in the cytosol. alcohol dehydrogenase (ethanol) (EC 1.1.1.1, 1.1.1.71), encoded by (EFHG_RS18940 or WP_002354901.1 or EFHG_RS15150 or WP_002371115.1) or (WP_002354901.1 or EFHG_RS18940 or WP_002371115.1 or EFHG_RS15150).
- Acetaldehyde + Water + Nicotinamide adenine dinucleotide → Acetate + 2 proton + Nicotinamide adenine dinucleotide - reduced in the cytosol. Aldehyde Dehydrogenase (Acetaldehyde, NAD) (EC 1.2.1.3, 1.2.1.5), encoded by WP_002356250.1.
- Acetate + ATP + Coenzyme A → Acetyl-CoA + AMP + Diphosphate in the cytosol. Acetyl Coenzyme A Synthetase (EC 6.2.1.1), no gene assigned.
- S-Acetyldihydrolipoamide + Coenzyme A ⇌ Acetyl-CoA + dihydrolipoamide in the cytosol. pyruvate dehydrogenase (dihydrolipoamide) reversible (EC 2.3.1.12), encoded by EFHG_RS19955.
- dihydrolipoamide + Nicotinamide adenine dinucleotide → proton + lipoamide + Nicotinamide adenine dinucleotide - reduced in the cytosol. pyruvate dehydrogenase (dihydrolipoamide dehydrogenase) (EC 1.8.1.4), encoded by EFHG_RS18820 or EFHG_RS19950.
- 6-Phospho-beta-D-glucosyl-(1,4)-D-glucose + Water → D-Glucose 6-phosphate + D-glucose in the cytosol. 6-phospho-beta-glucosidase (EC 3.2.1.86), encoded by (EFHG_RS09300 or EFHG_RS09305 or EFHG_RS19075 or EFHG_RS19680 or WP_002355206.1 or WP_002369869.1 or EFHG_RS12345 or WP_002357694.1 or WP_002355183.1 or WP_002362263.1 or WP_002365000.1 or EFHG_RS20455 or EFHG_RS09395 or WP_002371128.1) or (EFHG_RS09395 or EFHG_RS20455 or WP_002371128.1 or WP_002365000.1 or WP_002362263.1 or WP_002355183.1 or WP_002357694.1 or WP_002355206.1 or WP_002369869.1 or EFHG_RS12345 or EFHG_RS19680 or EFHG_RS19075 or EFHG_RS09305 or EFHG_RS09300).
- beta D-glucose ⇌ D-glucose in the cytosol. aldose 1-epimerase (glucose), reversible (EC 5.1.3.3), encoded by EFHG_RS14850 or EFHG_RS21305 or WP_002366730.1.
- ATP + D-glucose → ADP + D-Glucose 6-phosphate + proton in the cytosol. Hexokinase (D-Glucose:ATP) (EC 2.7.1.1, 2.7.1.2), encoded by EFHG_RS13230 or WP_002356333.1.
- D-Glycerate 2-phosphate ⇌ Water + Phosphoenolpyruvate in the cytosol. Enolase (EC 4.2.1.11), encoded by 565646.5.2705_3.peg.
- ADP + proton + Phosphoenolpyruvate → ATP + Pyruvate in the cytosol. Pyruvate Kinase (EC 2.7.1.40), encoded by 565646.5.62_36.peg.
- L-lactate + Nicotinamide adenine dinucleotide ⇌ proton + Nicotinamide adenine dinucleotide - reduced + Pyruvate in the cytosol. L-Lactate Dehydrogenase (EC 1.1.1.27), encoded by (EFHG_RS16575 or WP_002370889.1 or WP_002356251.1 or EFHG_RS14650) or (EFHG_RS16575 or WP_002370889.1 or WP_002356251.1 or EFHG_RS14650).
- ATP + hydrogenphosphate + Pyruvate → AMP + proton + Phosphoenolpyruvate + Diphosphate in the cytosol. Pyruvate,phosphate dikinase. (EC 2.7.9.1), encoded by WP_002363418.1 or EFHG_RS06480.
- ATP + D-Fructose 1-phosphate → ADP + D-Fructose 1,6-bisphosphate + proton in the cytosol. fructose-1-phosphate kinase (EC 2.7.1.56), encoded by ((EFHG_RS18125 or EFHG_RS16065 or WP_002357246.1) and (EFHG_RS15945 or EFHG_RS16065 or WP_002355534.1 or WP_002363177.1)) or (WP_002382071.1 or EFHG_RS21300).
- ATP + beta D-glucose → ADP + beta-D-glucose 6-phosphate + proton in the cytosol. ATPD-glucose 6-phosphotransferase (EC 2.7.1.1), encoded by WP_002356333.1 or EFHG_RS13230.
- 3-Phospho-D-erythronate ⇌ Water + Phosphoenol-4-deoxy-3-tetrulosonate in the cytosol. 3-Phospho-D-erythronate hydro-lyase, encoded by WP_002370218.1 or EFHG_RS09880.
- ATP + D-Tagatose 6-phosphate → ADP + proton + D-Tagatose 1,6-biphosphate in the cytosol. Phosphofructokinase (EC 2.7.1.11), encoded by ((EFHG_RS15945 or WP_002363177.1 or WP_002355534.1 or EFHG_RS16065) and (EFHG_RS16065 or EFHG_RS18125 or WP_002357246.1)) or EFHG_RS06375 or EFHG_RS15840 or (WP_002382071.1 or EFHG_RS21300).
- D-Glycerate 2-phosphate ⇌ 3-Phospho-D-glycerate in the cytosol. Phosphoglycerate Mutase (EC 5.4.2.1, 5.4.2.11, 5.4.2.12), encoded by 565646.5.1594_33.peg or 565646.5.1873_33.peg.
- D-Glyceraldehyde + Water + Nicotinamide adenine dinucleotide ⇌ D-glycerate + 2 proton + Nicotinamide adenine dinucleotide - reduced in the cytosol. D-Glyceraldehyde:NAD+ Oxidoreductase Ec:1.2.1.3, encoded by WP_002356250.1.

Subsystem: Glycolysis/gluconeogenesis